A KEGG organism pathway
Organism: Acinetobacter baumannii ACICU (Prokaryotes > Bacteria > other Gammaproteobacteria > Acinetobacter)
Genes are placed on KEGG's reference pathway by orthology. The organism may not use every step.

## Reaction sequence 1
(1) Oxaloacetate + Propanoyl-CoA <=> 2-Methylcitrate. 2-Methylcitrate + CoA <=> Propanoyl-CoA + Oxaloacetate + H2O (R00931, EC 2.3.3.5). Catalysed by 2-methylcitrate synthase: ACICU_00100.
(2) 2-Methylcitrate => 2-Methyl-trans-aconitate. 2-Methylcitrate <=> 2-Methyl-trans-aconitate + H2O (R11263, EC 4.2.1.117). Catalysed by 2-methylcitrate dehydratase (2-methyl-trans-aconitate forming): ACICU_00101.
(3) 2-Methyl-trans-aconitate <=> (Z)-But-2-ene-1,2,3-tricarboxylate (R11264, EC 5.3.3.-). Catalysed by 2-methylaconitate isomerase: ACICU_03013.
(4) (Z)-But-2-ene-1,2,3-tricarboxylate <=> (2S,3R)-3-Hydroxybutane-1,2,3-tricarboxylate. (2S,3R)-3-Hydroxybutane-1,2,3-tricarboxylate <=> (Z)-But-2-ene-1,2,3-tricarboxylate + H2O (R04425, EC 4.2.1.99). Catalysed by aconitate hydratase 2 / 2-methylisocitrate dehydratase: ACICU_02328.
(5) (2S,3R)-3-Hydroxybutane-1,2,3-tricarboxylate <=> Succinate. (2S,3R)-3-Hydroxybutane-1,2,3-tricarboxylate <=> Pyruvate + Succinate (R00409, EC 4.1.3.30). Catalysed by methylisocitrate lyase: ACICU_00099.
(6) Succinate => Fumarate. Quinone + Succinate <=> Hydroquinone + Fumarate (R02164, EC 1.3.5.1). Catalysed by succinate dehydrogenase flavoprotein subunit: ACICU_02958; succinate dehydrogenase iron-sulfur subunit: ACICU_02957; succinate dehydrogenase cytochrome b subunit: ACICU_02960; succinate dehydrogenase membrane anchor subunit: ACICU_02959.
(7) Fumarate => (S)-Malate. (S)-Malate <=> Fumarate + H2O (R01082, EC 4.2.1.2). Catalysed by fumarate hydratase, class I: ACICU_00491; fumarate hydratase, class II: ACICU_02112.
(8) (S)-Malate => Oxaloacetate. (S)-Malate + NAD+ <=> Oxaloacetate + NADH + H+ (R00342, EC 1.1.1.37). Catalysed by malate dehydrogenase: ACICU_03222. Alternatively: (S)-Malate + Quinone <=> Oxaloacetate + Hydroquinone (R00361, EC 1.1.5.4). Catalysed by malate dehydrogenase (quinone): ACICU_00887.

## Further reactions
  Propanoyl-CoA <=> Propenoyl-CoA. Electron-transferring flavoprotein + Propanoyl-CoA <=> Reduced electron-transferring flavoprotein + Propenoyl-CoA (R04432, EC 1.3.8.1). Catalysed by butyryl-CoA dehydrogenase: ACICU_00132.
  Propenoyl-CoA <=> 3-Hydroxypropionyl-CoA. 3-Hydroxypropionyl-CoA <=> Propenoyl-CoA + H2O (R03045, EC 4.2.1.17). Catalysed by enoyl-CoA hydratase: ACICU_01341, ACICU_00133, ACICU_01394; 3-hydroxyacyl-CoA dehydrogenase / enoyl-CoA hydratase / 3-hydroxybutyryl-CoA epimerase: ACICU_03101; 3-hydroxyacyl-CoA dehydrogenase / enoyl-CoA hydratase / 3-hydroxybutyryl-CoA epimerase / enoyl-CoA isomerase: ACICU_00322.
  3-Oxopropanoate => Acetyl-CoA. 3-Oxopropanoate + CoA + NAD+ <=> Acetyl-CoA + CO2 + NADH + H+ (R00705, EC 1.2.1.18, 1.2.1.27). Catalysed by malonate-semialdehyde dehydrogenase (acetylating) / methylmalonate-semialdehyde dehydrogenase: ACICU_02615, ACICU_00129, ACICU_02438.
  3-Oxopropanoate => Acetyl-CoA. 3-Oxopropanoate + CoA + NADP+ <=> Acetyl-CoA + CO2 + NADPH + H+ (R00706, EC 1.2.1.18). Catalysed by malonate-semialdehyde dehydrogenase (acetylating) / methylmalonate-semialdehyde dehydrogenase: ACICU_02615, ACICU_00129, ACICU_02438.
  Propanoyl-CoA => (S)-Methylmalonyl-CoA. ATP + Propanoyl-CoA + HCO3- <=> ADP + Orthophosphate + (S)-Methylmalonyl-CoA (R01859, EC 6.4.1.3). Catalysed by acetyl-CoA/propionyl-CoA/long-chain acyl-CoA carboxylase, biotin carboxylase, biotin carboxyl carrier protein: ACICU_01271.
  Propanoyl-CoA <=> Propionyladenylate. Propionyladenylate + CoA <=> AMP + Propanoyl-CoA (R00926, EC 6.2.1.1). Catalysed by acetyl-CoA synthetase: ACICU_00131, ACICU_03505, ACICU_02347.
  Propionyladenylate <=> Propanoate. ATP + Propanoate <=> Diphosphate + Propionyladenylate (R01354, EC 6.2.1.1). Catalysed by acetyl-CoA synthetase: ACICU_00131, ACICU_03505, ACICU_02347.
  Propanoyl phosphate <=> Propanoyl-CoA. Propanoyl-CoA + Orthophosphate <=> Propanoyl phosphate + CoA (R00921, EC 2.3.1.8). Catalysed by phosphate acetyltransferase: ACICU_00492.
  Enzyme N6-(dihydrolipoyl)lysine => Enzyme N6-(lipoyl)lysine. Enzyme N6-(dihydrolipoyl)lysine + NAD+ <=> Enzyme N6-(lipoyl)lysine + NADH + H+ (R07618, EC 1.8.1.4). Catalysed by dihydrolipoyl dehydrogenase: ACICU_03185, ACICU_02953, ACICU_01738.
  Propanoate <=> Propanoyl phosphate. ATP + Propanoate <=> ADP + Propanoyl phosphate (R01353, EC 2.7.2.1). Catalysed by acetate kinase: ACICU_00493.
  3-Oxopropanoate <=> beta-Alanine. L-Alanine + 3-Oxopropanoate <=> Pyruvate + beta-Alanine (R00907, EC 2.6.1.18). Catalysed by beta-alanine--pyruvate transaminase: ACICU_02439.
  beta-Alanine <=> 3-Oxopropanoate. beta-Alanine + 2-Oxoglutarate <=> 3-Oxopropanoate + L-Glutamate (R00908, EC 2.6.1.19). Catalysed by 4-aminobutyrate aminotransferase: ACICU_03477.
  Acetyl-CoA => Malonyl-CoA. ATP + Acetyl-CoA + HCO3- <=> ADP + Orthophosphate + Malonyl-CoA (R00742, EC 6.4.1.2). Catalysed by acetyl-CoA carboxylase, biotin carboxylase subunit: ACICU_02137; acetyl-CoA carboxylase carboxyl transferase subunit alpha: ACICU_00612; acetyl-CoA carboxylase carboxyl transferase subunit beta: ACICU_03116; acetyl-CoA carboxylase biotin carboxyl carrier protein: ACICU_02136; acetyl-CoA/propionyl-CoA/long-chain acyl-CoA carboxylase, biotin carboxylase, biotin carboxyl carrier protein: ACICU_01271.
  (S)-Methylmalonate semialdehyde => Propanoyl-CoA. (S)-Methylmalonate semialdehyde + CoA + NAD+ <=> Propanoyl-CoA + CO2 + NADH + H+ (R00935, EC 1.2.1.27). Catalysed by malonate-semialdehyde dehydrogenase (acetylating) / methylmalonate-semialdehyde dehydrogenase: ACICU_02615, ACICU_00129, ACICU_02438.
  Succinate <=> Succinyl-CoA. ATP + Succinate + CoA <=> ADP + Orthophosphate + Succinyl-CoA (R00405, EC 6.2.1.5). Catalysed by succinyl-CoA synthetase alpha subunit: ACICU_02951; succinyl-CoA synthetase beta subunit: ACICU_02952.

Name of this pathway: Propanoate metabolism - Acinetobacter baumannii ACICU
KEGG pathway abc00640
Class: Metabolism > Carbohydrate metabolism

## Modules complete in this genome
  Methylcitrate cycle (M00982)
